Carbon fixation in photosynthetic organisms in Ketogulonicigenium vulgare (strain WSH-001)
Subsystem of Path2Models BMID000000142385, a genome-scale metabolic model of Ketogulonicigenium vulgare (strain WSH-001). It holds 20 reactions and 15 genes.
The model assigns no subsystems; reactions are grouped by the KEGG pathway of their KEGG reaction, so a group may be only a fragment of its pathway. Arrows are two-way because the pipeline did not curate directions.

reaction | equation | compartment | EC | gene rule | PMID
D-fructose-1,6-bisphosphate D-glyceraldehyde-3-phosphate-lyase (glycerone-phosphate-forming) | D-fructofuranose 1,6-bisphosphate(4-) <-> D-glyceraldehyde 3-phosphate + glycerone phosphate | intracellular | 4.1.2.13 | KVU_0671 | -
D-glyceraldehyde-3-phosphate:NAD+ oxidoreductase (phosphorylating) | H(+) + NADH(2-) + 3-phosphonato-D-glyceroyl phosphate(4-) <-> D-glyceraldehyde 3-phosphate + NAD(+) + phosphate | intracellular | 1.2.1.12, 1.2.1.13, 1.2.1.59 | KVU_1674 | -
D-glyceraldehyde-3-phosphate aldose-ketose-isomerase | glycerone phosphate <-> D-glyceraldehyde 3-phosphate | intracellular | 5.3.1.1 | KVU_0894 | -
Sedoheptulose-7-phosphate:D-glyceraldehyde-3-phosphate glycolaldehyde transferase | sedoheptulose 7-phosphate(2-) + D-glyceraldehyde 3-phosphate <-> D-xylulose 5-phosphate(2-) + D-ribose 5-phosphate | intracellular | 2.2.1.1 | KVU_1671 | -
D-ribose-5-phosphate aldose-ketose-isomerase | D-ribulose 5-phosphate(2-) <-> D-ribose 5-phosphate | intracellular | 5.3.1.20, 5.3.1.6 | KVU_0356 | -
D-Ribulose-5-phosphate 3-epimerase | D-xylulose 5-phosphate(2-) <-> D-ribulose 5-phosphate(2-) | intracellular | 5.1.3.1 | KVU_2194 | -
D-Fructose 6-phosphate:D-glyceraldehyde-3-phosphate glycolaldehyde transferase | D-xylulose 5-phosphate(2-) + D-erythrose 4-phosphate(2-) <-> D-glyceraldehyde 3-phosphate + beta-D-fructofuranose 6-phosphate(2-) | intracellular | 2.2.1.1 | KVU_1671 | -
D-glyceraldehyde-3-phosphate:NADP+ oxidoreductase (phosphorylating) | H(+) + 3-phosphonato-D-glyceroyl phosphate(4-) + NADPH <-> NADP(+) + D-glyceraldehyde 3-phosphate + phosphate | intracellular | 1.2.1.13, 1.2.1.59 | KVU_1674 | -
(S)-Malate:NADP+ oxidoreductase(oxaloacetate-decarboxylating) | CO(2) + pyruvate + NADPH <-> NADP(+) + (S)-malate | intracellular | 1.1.1.38, 1.1.1.39, 1.1.1.40, 4.1.1.3 | KVU_PB0117 | -
(S)-malate:NAD+ oxidoreductase | H(+) + NADH(2-) + oxaloacetate <-> NAD(+) + (S)-malate | intracellular | 1.1.1.299, 1.1.1.37, 1.1.1.38 | KVU_2458 | -
(S)-malate:NAD+ oxidoreductase (decarboxylating) | NAD(+) + (S)-malate <-> NADH(2-) + CO(2) + pyruvate | intracellular | 1.1.1.38, 1.1.1.39, 1.1.1.40, 4.1.1.3 | KVU_PB0117 | -
ATP:oxaloacetate carboxy-lyase (transphosphorylating;phosphoenolpyruvate-forming) | CO(2) + ADP + phosphoenolpyruvate <-> ATP + oxaloacetate | intracellular | 4.1.1.49 | KVU_2567 | -
L-Aspartate:2-oxoglutarate aminotransferase | oxaloacetate + L-glutamate <-> 2-oxoglutarate + L-aspartate(1-) | intracellular | 2.6.1.1 | KVU_0685 or KVU_1349 | -
L-Alanine:2-oxoglutarate aminotransferase | pyruvate + L-glutamate <-> 2-oxoglutarate + L-alanine zwitterion | intracellular | 2.6.1.2 | KVU_1756 or KVU_0685 or KVU_1349 | -
phosphate:oxaloacetate carboxy-lyase (adding phosphate;phosphoenolpyruvate-forming) | H(+) + oxaloacetate + phosphate <-> CO(2) + H2O + phosphoenolpyruvate | intracellular | 4.1.1.31 | KVU_2567 | -
ATP:pyruvate,phosphate phosphotransferase | pyruvate + ATP + phosphate <-> H(+) + diphosphate(3-) + AMP + phosphoenolpyruvate | intracellular | 2.7.9.1 | KVU_0505 | -
(S)-malate:NADP+ oxidoreductase | H(+) + oxaloacetate + NADPH <-> NADP(+) + (S)-malate | intracellular | 1.1.1.299, 1.1.1.82 | KVU_2458 | -
D-Fructose-1,6-bisphosphate 1-phosphohydrolase | H2O + D-fructofuranose 1,6-bisphosphate(4-) <-> beta-D-fructofuranose 6-phosphate(2-) + phosphate | intracellular | 3.1.3.11 | KVU_1985 | -
Sedoheptulose 1,7-bisphosphate D-glyceraldehyde-3-phosphate-lyase | D-erythrose 4-phosphate(2-) + glycerone phosphate <-> sedoheptulose 1,7-bisphosphate(4-) | intracellular | 4.1.2.-, 4.1.2.13 | KVU_0671 | -
ATP:3-phospho-D-glycerate 1-phosphotransferase | 3-phosphonato-D-glyceroyl phosphate(4-) + ADP <-> 3-phospho-D-glycerate + ATP | intracellular | 2.7.2.3 | KVU_0672 | -